AGORA2 Streptococcus mitis SK575: Exchange/demand reaction
Organism: Streptococcus mitis SK575
126 reactions and 125 genes.

1. Demand for ATP, Cytosolic
   ATP + H2O => ADP + H+ + phosphate  (cytosol)

2. DNA replication
   => DNA replication  (cytosol)
   Genes: unknown gene and HMPREF1048_RS03890 and (WP_001154036.1 or HMPREF1048_RS08955) and HMPREF1048_RS05175 and (HMPREF1048_RS03820 or WP_000179655.1) and HMPREF1048_RS09775 and (WP_000227869.1 or HMPREF1048_RS04000) and (gyrB or WP_004249171.1 or HMPREF1048_RS10240) and HMPREF1048_RS06555 and HMPREF1048_RS03960 and HMPREF1048_RS11200 and unknown gene and HMPREF1048_RS10380 and HMPREF1048_RS03210 and HMPREF1048_RS08975 and (HMPREF1048_RS05770 or HMPREF1048_RS08270) and HMPREF1048_RS05445 and (HMPREF1048_RS02855 or WP_000282465.1 or WP_000609602.1) and HMPREF1048_RS05185 and (WP_000105307.1 or HMPREF1048_RS05440) and HMPREF1048_RS06550 and (HMPREF1048_RS11865 or HMPREF1048_RS06825) and HMPREF1048_RS09905

3. Protein biosynthesis
   => Protein biosynthesis  (cytosol)
   Genes: HMPREF1048_RS09265 and HMPREF1048_RS09175 and HMPREF1048_RS09190 and HMPREF1048_RS12095 and HMPREF1048_RS09490 and HMPREF1048_RS06175 and HMPREF1048_RS07180 and unknown gene and HMPREF1048_RS05085 and HMPREF1048_RS04715 and HMPREF1048_RS07325 and HMPREF1048_RS06620 and HMPREF1048_RS06690 and HMPREF1048_RS08345 and HMPREF1048_RS07600 and HMPREF1048_RS10595 and (HMPREF1048_RS03215 or WP_000163675.1) and HMPREF1048_RS09230 and HMPREF1048_RS04720 and HMPREF1048_RS09270 and HMPREF1048_RS12375 and HMPREF1048_RS03350 and HMPREF1048_RS09185 and HMPREF1048_RS11010 and HMPREF1048_RS09195 and HMPREF1048_RS09240 and HMPREF1048_RS10330 and HMPREF1048_RS09725 and HMPREF1048_RS12090 and (WP_001209055.1 or HMPREF1048_RS06505) and HMPREF1048_RS09260 and HMPREF1048_RS09695 and HMPREF1048_RS12165 and HMPREF1048_RS11020 and HMPREF1048_RS10470 and HMPREF1048_RS08670 and HMPREF1048_RS10465 and (HMPREF1048_RS05245 or HMPREF1048_RS07330 or HMPREF1048_RS10535) and HMPREF1048_RS10045 and HMPREF1048_RS10320 and HMPREF1048_RS09220 and HMPREF1048_RS02850 and HMPREF1048_RS12110 and HMPREF1048_RS09500 and HMPREF1048_RS05090 and HMPREF1048_RS10710 and HMPREF1048_RS10190 and HMPREF1048_RS09525 and (HMPREF1048_RS07915 or WP_033630663.1) and HMPREF1048_RS09215 and HMPREF1048_RS09235 and HMPREF1048_RS03400 and HMPREF1048_RS07865 and HMPREF1048_RS09180 and HMPREF1048_RS08220 and HMPREF1048_RS06135 and HMPREF1048_RS08225 and HMPREF1048_RS04875 and HMPREF1048_RS09255 and HMPREF1048_RS11015 and HMPREF1048_RS09245 and HMPREF1048_RS12100 and HMPREF1048_RS09250 and HMPREF1048_RS09200 and HMPREF1048_RS07265 and HMPREF1048_RS02860 and HMPREF1048_RS09210 and HMPREF1048_RS04170 and HMPREF1048_RS04210 and HMPREF1048_RS09170 and HMPREF1048_RS09520 and HMPREF1048_RS06260 and HMPREF1048_RS09225 and HMPREF1048_RS07060 and HMPREF1048_RS08675 and HMPREF1048_RS06730 and HMPREF1048_RS09205

4. RNA transcription
   => RNA transcription  (cytosol)
   Genes: HMPREF1048_RS12105 and (WP_000739245.1 or HMPREF1048_RS05315) and HMPREF1048_RS12270 and HMPREF1048_RS12275 and (WP_000201903.1 or HMPREF1048_RS04005) and HMPREF1048_RS10810 and unknown genes and HMPREF1048_RS09760 and HMPREF1048_RS07245 and HMPREF1048_RS03885 and HMPREF1048_RS04335 and HMPREF1048_RS09765

Boundary reactions, cytosol, leaves the system: 4-Hydroxy-benzyl alcohol; 5-deoxyribose; Hydroquinone; L-homocysteine; teichuronic acid (GlcA + GalNac, 45 repeating unit).

Boundary reactions, cytosol, both ways: 4,5-dihydroxy-2,3-pentanedione; Produced biomass; Peptidoglycan polymer (n-1 subunits).

Boundary reactions, extracellular space, both ways: 1,2-Diacyl-sn-glycerol (dioctadecanoyl, n-C18:0); meso-2,6-Diaminoheptanedioate; 4-Amino-5-hydroxymethyl-2-methylpyrimidine; 7-Aminoclonazepam; Acetate; Acetaldehyde; N-acetyl-D-glucosamine; Adenosylcobalamin; L-alanyl-L-aspartate; L-alanyl-L-glutamine; L-alanyl-L-glutamate; L-alanylglycine; L-alanyl-L-histidine; L-alanyl-L-leucine; L-alanyl-L-threonine; 7-Amino Nitrozepam; L-arabinose; Arbutin; L-arginine; Biotin; calcium(2+); Cob(I)alamin; Cob(II)alamin; Cadmium; L-cysteinylglycine; Chloramphenicol; Chloride; Carbon dioxide; Co2+; Cu2+; L-cysteine; Clonazepam; Gemcitabine; 2,2-Difluorodeoxyuridine; Diacetyl; 2-deoxy-D-ribose; Ethanol; Fe3+; Folate; Formate; D-Fructose; D-Galactose; galactitol; D-Glucosamine; D-glucose; L-glutamine; Glycyl-L-asparagine; Glycyl-L-aspartate; glycine betaine; Glycerol; Gly-Cys; Glycyl-L-glutamine; Glycyl-L-glutamate; Glycylleucine; Glycyl-L-methionine; Glycylphenylalanine; Glycylproline; Glycyl-L-tyrosine; proton; Water; Hg2+; L-histidine; L-isoleucine; potassium; Kestose (2 fru, 1 glc inulin-type fructo-oligosaccharide); Kestopentaose (4 fru, 1 glc inulin-type fructo-oligosaccharide); Kestotetraose (3 fru, 1 glc inulin-type fructo-oligosaccharide); L-lactate; Lactulose; Lactose; L-leucine; L-lysine; Maltose; Maltohexaose; maltotriose; D-Mannose; D-Methionine; L-methionine; L-methionyl-L-alanine; L-methionine-R-sulfoxide; L-Methionine Sulfoxide; magnesium; Mn2+; D-Mannitol; Menaquinone 7; Sodium; Nicotinate; Nitrosochloramphenicol; Ammonium; NMN; Nitrazepam, Benzalin, Neozepam; O2; Lead; Protoheme; hydrogenphosphate; (R)-Pantothenate; L-proline; Putrescine; Pyridoxine; D-ribose; Riboflavin; Salicin; D-glucitol; Siroheme; sulfate; Spermidine; Succinate; Sucrose; Thiamin; Trehalose; uracil; L-valine; Xanthine; Zinc.

Genes: HMPREF1048_RS03890, WP_001154036.1, HMPREF1048_RS08955, HMPREF1048_RS05175, HMPREF1048_RS03820, WP_000179655.1, HMPREF1048_RS09775, WP_000227869.1, HMPREF1048_RS04000, gyrB, WP_004249171.1, HMPREF1048_RS10240, HMPREF1048_RS06555, HMPREF1048_RS03960, HMPREF1048_RS11200, HMPREF1048_RS10380, HMPREF1048_RS03210, HMPREF1048_RS08975, HMPREF1048_RS05770, HMPREF1048_RS08270, HMPREF1048_RS05445, HMPREF1048_RS02855, WP_000282465.1, WP_000609602.1, HMPREF1048_RS05185, WP_000105307.1, HMPREF1048_RS05440, HMPREF1048_RS06550, HMPREF1048_RS11865, HMPREF1048_RS06825, HMPREF1048_RS09905, HMPREF1048_RS09265, HMPREF1048_RS09175, HMPREF1048_RS09190, HMPREF1048_RS12095, HMPREF1048_RS09490, HMPREF1048_RS06175, HMPREF1048_RS07180, HMPREF1048_RS05085, HMPREF1048_RS04715, HMPREF1048_RS07325, HMPREF1048_RS06620, HMPREF1048_RS06690, HMPREF1048_RS08345, HMPREF1048_RS07600, HMPREF1048_RS10595, HMPREF1048_RS03215, WP_000163675.1, HMPREF1048_RS09230, HMPREF1048_RS04720, HMPREF1048_RS09270, HMPREF1048_RS12375, HMPREF1048_RS03350, HMPREF1048_RS09185, HMPREF1048_RS11010, HMPREF1048_RS09195, HMPREF1048_RS09240, HMPREF1048_RS10330, HMPREF1048_RS09725, HMPREF1048_RS12090, WP_001209055.1, HMPREF1048_RS06505, HMPREF1048_RS09260, HMPREF1048_RS09695, HMPREF1048_RS12165, HMPREF1048_RS11020, HMPREF1048_RS10470, HMPREF1048_RS08670, HMPREF1048_RS10465, HMPREF1048_RS05245, HMPREF1048_RS07330, HMPREF1048_RS10535, HMPREF1048_RS10045, HMPREF1048_RS10320, HMPREF1048_RS09220, HMPREF1048_RS02850, HMPREF1048_RS12110, HMPREF1048_RS09500, HMPREF1048_RS05090, HMPREF1048_RS10710, HMPREF1048_RS10190, HMPREF1048_RS09525, HMPREF1048_RS07915, WP_033630663.1, HMPREF1048_RS09215, HMPREF1048_RS09235, HMPREF1048_RS03400, HMPREF1048_RS07865, HMPREF1048_RS09180, HMPREF1048_RS08220, HMPREF1048_RS06135, HMPREF1048_RS08225, HMPREF1048_RS04875, HMPREF1048_RS09255, HMPREF1048_RS11015, HMPREF1048_RS09245, HMPREF1048_RS12100, HMPREF1048_RS09250, HMPREF1048_RS09200, HMPREF1048_RS07265, HMPREF1048_RS02860, HMPREF1048_RS09210, HMPREF1048_RS04170, HMPREF1048_RS04210, HMPREF1048_RS09170, HMPREF1048_RS09520, HMPREF1048_RS06260, HMPREF1048_RS09225, HMPREF1048_RS07060, HMPREF1048_RS08675, HMPREF1048_RS06730, HMPREF1048_RS09205, HMPREF1048_RS12105, WP_000739245.1, HMPREF1048_RS05315, HMPREF1048_RS12270, HMPREF1048_RS12275, WP_000201903.1, HMPREF1048_RS04005, HMPREF1048_RS10810, HMPREF1048_RS09760, HMPREF1048_RS07245, HMPREF1048_RS03885, HMPREF1048_RS04335, HMPREF1048_RS09765